Pathway: Amino sugar and nucleotide sugar metabolism - Streptococcus iniae SF1
KEGG pathway sik00520
Organism: Streptococcus iniae SF1 (Prokaryotes > Bacteria > Bacilli > Streptococcus)
The steps and any description are KEGG's general ones. This genome's genes are matched to them by orthology.
Class: Metabolism > Glycan biosynthesis and metabolism

## UDP-MurNAc biosynthesis, Fru-6P => UDP-MurNAc (module M00995, complete in this genome)
1. D-Fructose 6-phosphate => D-Glucosamine 6-phosphate. L-Glutamine + D-Fructose 6-phosphate <=> L-Glutamate + D-Glucosamine 6-phosphate (R00768, EC 2.6.1.16). Catalysed by glutamine---fructose-6-phosphate transaminase (isomerizing): K710_0941.
2. D-Glucosamine 6-phosphate <=> alpha-D-Glucosamine 1-phosphate. alpha-D-Glucosamine 1-phosphate <=> D-Glucosamine 6-phosphate (R02060, EC 5.4.2.10). Catalysed by phosphoglucosamine mutase: K710_0792.
3. alpha-D-Glucosamine 1-phosphate => N-Acetyl-alpha-D-glucosamine 1-phosphate. Acetyl-CoA + alpha-D-Glucosamine 1-phosphate <=> CoA + N-Acetyl-alpha-D-glucosamine 1-phosphate (R05332, EC 2.3.1.157). Catalysed by bifunctional UDP-N-acetylglucosamine pyrophosphorylase / glucosamine-1-phosphate N-acetyltransferase: K710_1504.
4. N-Acetyl-alpha-D-glucosamine 1-phosphate => UDP-N-acetyl-alpha-D-glucosamine. UTP + N-Acetyl-alpha-D-glucosamine 1-phosphate <=> Diphosphate + UDP-N-acetyl-alpha-D-glucosamine (R00416, EC 2.7.7.23). Catalysed by bifunctional UDP-N-acetylglucosamine pyrophosphorylase / glucosamine-1-phosphate N-acetyltransferase: K710_1504.
5. UDP-N-acetyl-alpha-D-glucosamine => UDP-N-acetyl-3-(1-carboxyvinyl)-D-glucosamine. Phosphoenolpyruvate + UDP-N-acetyl-alpha-D-glucosamine <=> UDP-N-acetyl-3-(1-carboxyvinyl)-D-glucosamine + Orthophosphate (R00660, EC 2.5.1.7). Catalysed by UDP-N-acetylglucosamine 1-carboxyvinyltransferase: K710_1260, K710_0666.
6. UDP-N-acetyl-3-(1-carboxyvinyl)-D-glucosamine => UDP-N-acetylmuramate. UDP-N-acetylmuramate + NAD+ <=> UDP-N-acetyl-3-(1-carboxyvinyl)-D-glucosamine + NADH + H+ (R03191, EC 1.3.1.98). Catalysed by UDP-N-acetylmuramate dehydrogenase: K710_1126. Alternatively: UDP-N-acetylmuramate + NADP+ <=> UDP-N-acetyl-3-(1-carboxyvinyl)-D-glucosamine + NADPH + H+ (R03192, EC 1.3.1.98). Catalysed by UDP-N-acetylmuramate dehydrogenase: K710_1126.

## UDP-Glc biosynthesis, Glc => UDP-Glc (module M00549, complete in this genome)
1. alpha-D-Glucose => alpha-D-Glucose 6-phosphate. ATP + alpha-D-Glucose <=> ADP + alpha-D-Glucose 6-phosphate (R01786, EC 2.7.1.2). Catalysed by glucokinase: K710_0560.
2. alpha-D-Glucose 6-phosphate <=> D-Glucose 1-phosphate. D-Glucose 1-phosphate <=> alpha-D-Glucose 6-phosphate (R00959, EC 5.4.2.2). Catalysed by phosphoglucomutase: K710_0996.
3. D-Glucose 1-phosphate <=> UDP-glucose. UTP + D-Glucose 1-phosphate <=> Diphosphate + UDP-glucose (R00289, EC 2.7.7.9). Catalysed by UTP--glucose-1-phosphate uridylyltransferase: K710_1989.

## UDP-Gal biosynthesis, Gal => UDP-Gal (module M00554, complete in this genome)
1. alpha-D-Galactose => alpha-D-Galactose 1-phosphate. ATP + alpha-D-Galactose <=> ADP + alpha-D-Galactose 1-phosphate (R01092, EC 2.7.1.6). Catalysed by galactokinase: K710_0294.
2. alpha-D-Galactose 1-phosphate <=> UDP-alpha-D-galactose. UDP-glucose + alpha-D-Galactose 1-phosphate <=> D-Glucose 1-phosphate + UDP-alpha-D-galactose (R00955, EC 2.7.7.12). Catalysed by UDPglucose--hexose-1-phosphate uridylyltransferase: K710_0295.

## Further reactions
- UDP-glucose => UDP-glucuronate. UDP-glucose + H2O + 2 NAD+ <=> UDP-glucuronate + 2 NADH + 2 H+ (R00286, EC 1.1.1.22). Catalysed by UDPglucose 6-dehydrogenase: K710_1993, K710_0848.
- D-Fructose 6-phosphate <=> D-Mannose 6-phosphate. D-Mannose 6-phosphate <=> D-Fructose 6-phosphate (R00772, EC 5.3.1.8). Catalysed by mannose-6-phosphate isomerase: K710_1801.
- UDP-glucose <=> UDP-alpha-D-galactose (R00291, EC 5.1.3.2). Catalysed by UDP-glucose 4-epimerase: K710_0296.
- D-Glucosamine 6-phosphate => D-Fructose 6-phosphate. D-Glucosamine 6-phosphate + H2O <=> D-Fructose 6-phosphate + Ammonia (R00765, EC 3.5.99.6). Catalysed by glucosamine-6-phosphate deaminase: K710_0626.
- N-Acetyl-D-mannosamine 6-phosphate <=> N-Acetyl-D-glucosamine 6-phosphate. N-Acetyl-D-glucosamine 6-phosphate <=> N-Acetyl-D-mannosamine 6-phosphate (R02087, EC 5.1.3.9). Catalysed by N-acylglucosamine-6-phosphate 2-epimerase: K710_1940, K710_1946.
- N-Acetyl-D-glucosamine 6-phosphate => D-Glucosamine 6-phosphate. N-Acetyl-D-glucosamine 6-phosphate + H2O <=> D-Glucosamine 6-phosphate + Acetate (R02059, EC 3.5.1.25). Catalysed by N-acetylglucosamine-6-phosphate deacetylase: K710_1704.
- Chitobiose => N-Acetyl-D-glucosamine. Chitobiose + H2O <=> 2 N-Acetyl-D-glucosamine (R00022, EC 3.2.1.52). Catalysed by beta-N-acetylhexosaminidase: K710_0676; hexosaminidase: K710_0328.
- alpha-D-Glucose 6-phosphate <=> beta-D-Fructose 6-phosphate (R02740, EC 5.3.1.9). Catalysed by glucose-6-phosphate isomerase: K710_1998.
- alpha-D-Glucose 6-phosphate <=> D-Fructose 6-phosphate (R13199, EC 5.3.1.9). Catalysed by glucose-6-phosphate isomerase: K710_1998.
- D-Glucose 1-phosphate <=> ADP-glucose. ATP + D-Glucose 1-phosphate <=> Diphosphate + ADP-glucose (R00948, EC 2.7.7.27). Catalysed by glucose-1-phosphate adenylyltransferase: K710_1271, K710_1272.
- D-Mannose => D-Mannose 6-phosphate. Protein N(pi)-phospho-L-histidine + D-Mannose <=> Protein histidine + D-Mannose 6-phosphate (R02630, EC 2.7.1.191). Catalysed by mannose PTS system EIIA component: K710_0063; mannose PTS system EIIAB component: K710_1736; mannose PTS system EIIC component: K710_0061, K710_1737; mannose PTS system EIID component: K710_0062, K710_1738.
- D-Fructose => D-Fructose 6-phosphate. ATP + D-Fructose <=> ADP + D-Fructose 6-phosphate (R00760, EC 2.7.1.4). Catalysed by fructokinase: K710_1802.

## Other genes on the map
- K710_1935: N-acetylneuraminate lyase [K01639; EC 4.1.3.3]

## Modules complete in this genome
- UDP-Glc biosynthesis, Glc => UDP-Glc (M00549)
- UDP-Gal biosynthesis, Gal => UDP-Gal (M00554)
- UDP-GlcNAc biosynthesis, prokaryotes, Fru-6P => UDP-GlcNAc (M00909)
- UDP-MurNAc biosynthesis, Fru-6P => UDP-MurNAc (M00995)
